iCN718 strain model 470.3354: Pantothenate and CoA biosynthesis
Organism: Acinetobacter baumannii strain 470.3354
11 reactions and 10 genes.

reaction | equation | compartment | EC | gene rule | PMID
Acetolactate synthase | H+ + 2 Pyruvate => (S)-2-Acetolactate + CO2 | cytosol | 2.2.1.6 | ABAYE2836 or (ABAYE3239 and ABAYE3240) | -
3-methyl-2-oxobutanoate hydroxymethyltransferase | 3-Methyl-2-oxobutanoate + H2O + 5,10-Methylenetetrahydrofolate => 2-Dehydropantoate + 5,6,7,8-Tetrahydrofolate | cytosol | 2.1.2.11 | ABAYE3175 | -
2-dehydropantoate 2-reductase | 2-Dehydropantoate + H+ + NADPH => NADP+ + (R)-Pantoate | cytosol | 1.1.1.169 | ABAYE3238 | -
Pantoate---beta-alanine ligase | Beta-Alanine + ATP C10H12N5O13P3 + (R)-Pantoate => AMP C10H12N5O7P + 2 H+ + (R)-Pantothenate + Diphosphate | cytosol | 6.3.2.1 | ABAYE3174 | -
Pantothenate kinase | ATP C10H12N5O13P3 + (R)-Pantothenate => D-4'-Phosphopantothenate + ADP C10H12N5O10P2 + H+ | cytosol | 2.7.1.33 | ABAYE3016 | -
Phosphopantothenate-cysteine ligase | D-4'-Phosphopantothenate + CTP C9H12N3O14P3 + L-Cysteine => N-((R)-4-Phosphopantothenoyl)-L-cysteine + CMP C9H12N3O8P + H+ + Diphosphate | cytosol | 6.3.2.5 | ABAYE0524 | -
Phosphopantothenoylcysteine decarboxylase | N-((R)-4-Phosphopantothenoyl)-L-cysteine + H+ => CO2 + Pantetheine 4'-phosphate | cytosol | 4.1.1.36 | ABAYE0524 | -
Pantetheine-phosphate adenylyltransferase | ATP C10H12N5O13P3 + H+ + Pantetheine 4'-phosphate => Dephospho-CoA + Diphosphate | cytosol | 2.7.7.3 | ABAYE2969 | -
Dephospho-CoA kinase | ATP C10H12N5O13P3 + Dephospho-CoA => ADP C10H12N5O10P2 + CoA + H+ | cytosol | 2.7.1.24 | ABAYE3447 | -
ATP:pantothenoyl-L-cysteine 4'-phosphotransferase | ATP C10H12N5O13P3 + N-Pantothenoylcysteine => N-((R)-4-Phosphopantothenoyl)-L-cysteine + ADP C10H12N5O10P2 + H+ | cytosol | 2.7.1.33 | ABAYE3016 | -
ATP:pantetheine 4'-phosphotransferase | ATP C10H12N5O13P3 + Pantetheine => ADP C10H12N5O10P2 + H+ + Pantetheine 4'-phosphate | cytosol | 2.7.1.33, 2.7.1.34 | ABAYE3016 | -